A KEGG organism pathway
Organism: Stenotrophomonas sp. WZN-1 (Prokaryotes > Bacteria > other Gammaproteobacteria > Stenotrophomonas)
The steps and any description are KEGG's general ones. This genome's genes are matched to them by orthology.

[Reaction sequence 1 (genes listed for only part of it)]
(1) L-Glutamate => 4-Aminobutanoate. Reaction R00261. No gene is listed for this step.
(2) 4-Aminobutanoate <=> Succinate semialdehyde. 4-Aminobutanoate + 2-Oxoglutarate <=> Succinate semialdehyde + L-Glutamate (R01648, EC 2.6.1.19). Catalysed by 4-aminobutyrate aminotransferase / (S)-3-amino-2-methylpropionate transaminase / 5-aminovalerate transaminase: CCR98_06305.
(3) Succinate semialdehyde => Succinate. Succinate semialdehyde + NAD+ + H2O <=> Succinate + NADH + H+ (R00713, EC 1.2.1.16, 1.2.1.24). Catalysed by succinate-semialdehyde dehydrogenase / glutarate-semialdehyde dehydrogenase: CCR98_07135; succinate-semialdehyde dehydrogenase: CCR98_09780. Alternatively: Succinate semialdehyde + NADP+ + H2O <=> Succinate + NADPH + H+ (R00714, EC 1.2.1.16, 1.2.1.79). Catalysed by succinate-semialdehyde dehydrogenase / glutarate-semialdehyde dehydrogenase: CCR98_07135; succinate-semialdehyde dehydrogenase: CCR98_09780.

[Reaction sequence 2 (genes listed for only part of it)]
(1) Acetyl-CoA <=> Acetoacetyl-CoA. 2 Acetyl-CoA <=> CoA + Acetoacetyl-CoA (R00238, EC 2.3.1.9). Catalysed by acetyl-CoA C-acetyltransferase: CCR98_00685, CCR98_15375.
(2) Acetoacetyl-CoA + Acetyl-CoA => (S)-3-Hydroxy-3-methylglutaryl-CoA. Reaction R01978. No gene is listed for this step.
(3) (S)-3-Hydroxy-3-methylglutaryl-CoA => Acetoacetate + Acetyl-CoA. (S)-3-Hydroxy-3-methylglutaryl-CoA <=> Acetyl-CoA + Acetoacetate (R01360, EC 4.1.3.4). Catalysed by hydroxymethylglutaryl-CoA lyase: CCR98_09665.
(4) Acetoacetate <=> (R)-3-Hydroxybutanoate. (R)-3-Hydroxybutanoate + NAD+ <=> Acetoacetate + NADH + H+ (R01361, EC 1.1.1.30). Catalysed by 3-hydroxybutyrate dehydrogenase: CCR98_09130.
(5) From the product of step 3: Acetoacetate => Acetone. Reaction R01366. No gene is listed for this step.

[Further reactions]
Acetoacetate <=> Acetoacetyl-CoA. Succinyl-CoA + Acetoacetate <=> Succinate + Acetoacetyl-CoA (R00410, EC 2.8.3.5). Catalysed by 3-oxoacid CoA-transferase subunit A: CCR98_02890; 3-oxoacid CoA-transferase subunit B: CCR98_02895.
Succinate <=> Fumarate. Quinone + Succinate <=> Hydroquinone + Fumarate (R02164, EC 1.3.5.1). Catalysed by succinate dehydrogenase flavoprotein subunit: CCR98_08410; succinate dehydrogenase iron-sulfur subunit: CCR98_08415; succinate dehydrogenase cytochrome b subunit: sdhC (CCR98_08400); succinate dehydrogenase membrane anchor subunit: sdhD (CCR98_08405).
Pyruvate => (S)-2-Acetolactate. (S)-2-Acetolactate + CO2 <=> 2 Pyruvate (R00226, EC 2.2.1.6). Catalysed by acetolactate synthase I/II/III large subunit: CCR98_09785, CCR98_17300; acetolactate synthase II small subunit: CCR98_17305.
Crotonoyl-CoA => Butanoyl-CoA. Butanoyl-CoA + NAD+ <=> Crotonoyl-CoA + NADH + H+ (R01171, EC 1.3.1.44). Catalysed by enoyl-[acyl-carrier protein] reductase / trans-2-enoyl-CoA reductase (NAD+): CCR98_08805.
Crotonoyl-CoA <=> (S)-3-Hydroxybutanoyl-CoA. (S)-3-Hydroxybutanoyl-CoA <=> Crotonoyl-CoA + H2O (R03026, EC 4.2.1.150, 4.2.1.17). Catalysed by short-chain-enoyl-CoA hydratase: CCR98_06995; 3-hydroxyacyl-CoA dehydrogenase / enoyl-CoA hydratase / 3-hydroxybutyryl-CoA epimerase: CCR98_15510.
(S)-3-Hydroxybutanoyl-CoA <=> Acetoacetyl-CoA. (S)-3-Hydroxybutanoyl-CoA + NAD+ <=> Acetoacetyl-CoA + NADH + H+ (R01975, EC 1.1.1.35). Catalysed by 3-hydroxyacyl-CoA dehydrogenase / enoyl-CoA hydratase / 3-hydroxybutyryl-CoA epimerase: CCR98_15510; 3-hydroxyacyl-CoA dehydrogenase: CCR98_08980.
(S)-3-Hydroxybutanoyl-CoA <=> (R)-3-Hydroxybutanoyl-CoA (R03276, EC 5.1.2.3). Catalysed by 3-hydroxyacyl-CoA dehydrogenase / enoyl-CoA hydratase / 3-hydroxybutyryl-CoA epimerase: CCR98_15510.
(R)-3-Hydroxybutanoyl-CoA <=> Acetoacetyl-CoA. (R)-3-Hydroxybutanoyl-CoA + NADP+ <=> Acetoacetyl-CoA + NADPH + H+ (R01977, EC 1.1.1.36). Catalysed by acetoacetyl-CoA reductase: CCR98_14275, CCR98_17470.
(R)-3-Hydroxybutanoyl-CoA <=> Poly-beta-hydroxybutyrate. n (R)-3-Hydroxybutanoyl-CoA <=> Poly-beta-hydroxybutyrate + n CoA (R04254, EC 2.3.1.304). Catalysed by poly[(R)-3-hydroxyalkanoate] polymerase subunit PhaC: CCR98_12825; poly[(R)-3-hydroxyalkanoate] polymerase subunit PhaE: CCR98_12830.
Poly-beta-hydroxybutyrate <=> (R)-3-((R)-3-Hydroxybutanoyloxy)butanoate. Poly-beta-hydroxybutyrate + H2O <=> Poly[(R)-3-hydroxybutanoate]x + (R)-3-((R)-3-Hydroxybutanoyloxy)butanoate (R05118, EC 3.1.1.75). Catalysed by poly(3-hydroxybutyrate) depolymerase: CCR98_06635.
Succinyl-CoA <=> Succinate. Succinyl-CoA + Acetate <=> Acetyl-CoA + Succinate (R10343, EC 2.8.3.18). Catalysed by succinyl-CoA:acetate CoA-transferase: CCR98_02020.

The pathway described above: Butanoate metabolism - Stenotrophomonas sp. WZN-1
KEGG pathway sten00650
Class: Metabolism > Carbohydrate metabolism
